AGORA 1.03 Mobiluncus curtisii ATCC 43063: genome-scale metabolic model of Mobiluncus curtisii ATCC 43063
AGORA reconstructs the metabolism of human gut microbes semi-automatically (Magnusdottir et al. 2017, PMID 27893703).

The model has 1088 reactions, 982 metabolites and 560 genes. Metabolites by compartment: cytosol 862, extracellular space 120.

Subsystems (reactions, genes):
- Glycerophospholipid metabolism: 133, 15
- Transport, extracellular: 132, 43
- Exchange/demand reaction: 126, 102
- Fatty acid synthesis: 87, 5
- Nucleotide interconversion: 59, 25
- Cell wall biosynthesis: 33, 19
- Lipopolysaccharide biosynthesis: 29, 2
- Folate metabolism: 28, 15
- Valine, leucine, and isoleucine metabolism: 26, 16
- Glycolysis/gluconeogenesis: 24, 24
- Citric acid cycle: 20, 15
- Arginine and proline metabolism: 19, 13
- NAD metabolism: 19, 17
- Pentose phosphate pathway: 18, 18
- Peptide metabolism: 18, 5
- Methionine and cysteine metabolism: 17, 13
- Reactions with no subsystem: 16, 33
- Terpenoid backbone biosynthesis: 15, 8
- Glycine, serine, alanine, and threonine metabolism: 13, 14
- Histidine metabolism: 13, 15
- CoA synthesis: 12, 13
- Purine synthesis: 12, 14
- Ubiquinone and other terpenoid-quinone biosynthesis: 12, 7
- Aminosugar metabolism: 11, 14
- Pyrimidine synthesis: 11, 10
- Phenylalanine metabolism: 11, 10
- Pyruvate metabolism: 10, 16
- Vitamin B6 metabolism: 8, 7
- Heme synthesis: 8, 10
- Galactose metabolism: 8, 8
- Fructose and mannose metabolism: 8, 8
- Glutamate metabolism: 8, 8
- Propanoate metabolism: 7, 10
- Vitamin B12 metabolism: 7, 1
- Alanine and aspartate metabolism: 7, 6
- Pyrimidine catabolism: 7, 2
- Lysine metabolism: 6, 3
- Pentose and glucuronate interconversions: 6, 8
- Starch and sucrose metabolism: 6, 2
- Tryptophan metabolism: 6, 4
- Purine catabolism: 5, 4
- Urea cycle: 5, 3
- Plant polysaccharide degradation: 5, 1
- Tyrosine metabolism: 4, 5
- beta-Alanine metabolism: 4, 3
- Nucleotide salvage pathway: 4, 4
- Cholesterol metabolism: 4, 2
- Vitamin B2 metabolism: 4, 3
- Unassigned: 4, 4
- Sulfur metabolism: 3, 6
- Butanoate metabolism: 2, 2
- Fatty acid oxidation: 2, 0
- Glutathione metabolism: 2, 5
- Others: 2, 2
- Nucleotide sugar metabolism: 2, 2
- tRNA Charging: 2, 2
- Glyoxylate and dicarboxylate metabolism: 2, 3
- Miscellaneous: 2, 1
- Nitrogen metabolism: 2, 4
- ROS detoxification: 2, 3
- Thiamine metabolism: 2, 2
- Methane metabolism: 1, 1
- Ascorbate and aldarate metabolism: 1, 1
- Tetrahydrobiopterin metabolism: 1, 1
- Squalene and cholesterol synthesis: 1, 1
- Oxidative phosphorylation: 1, 1
- Vitamin A metabolism: 1, 2
- CoA catabolism: 1, 1
- Bile acid synthesis: 1, 2

Biomass reaction biomass393: 0.0030965 10-Formyltetrahydrofolate + 0.0030965 2-Demethylmenaquinone 8 + 0.0030965 5-Methyltetrahydrofolate + 0.0030965 acyl carrier protein + 0.025011 Peptidoglycan polymer (n subunits) + 0.0030965 Adenosylcobalamin + 0.42793 L-alanine + 0.0030965 S-Adenosyl-L-methionine + 0.2467 L-argininium(1+) + 0.20083 L-asparagine + 0.20083 L-aspartate(1-) + 40.1102 ATP + 0.0030965 calcium(2+) + 0.0030965 Chloride + 0.010648 cardiolipin (tetraoctadecanoyl, n-C18:0) + 0.010648 cardiolipin (14-methyl-hexadecanoyl, anteiso-C17) + 0.010648 cardiolipin (15-methyl-hexadecanoyl, iso-C17) + 0.0030965 Coenzyme A + 0.0030965 Co2+ + 0.025011 core oligosaccharide lipid A + 0.084104 CTP + 0.0030965 Cu2+ + 0.076146 L-cysteine + 0.014285 dATP + 0.017754 dCTP + 0.017754 dGTP + DNA replication + 0.014285 dTTP + 0.0030965 Flavin adenine dinucleotide oxidized + 0.0030965 Fe2+ + 0.0030965 Fe3+ + 0.21909 L-glutamine + 0.21909 L-glutamate(1-) + 0.50987 Glycine + 0.0030965 Reduced glutathione + 0.13541 GTP + 35.5403 Water + 0.079264 L-histidine + 0.2418 L-isoleucine + 0.0030965 potassium + 0.37539 L-leucine + 0.28544 L-lysinium(1+) + 0.1278 L-methionine + 0.0030965 magnesium + 0.0030965 Mn2+ + 0.0030965 Menaquinone 8 + 0.0030965 Nicotinamide adenine dinucleotide + 0.0030965 Nicotinamide adenine dinucleotide phosphate + 0.010648 phosphatidylethanolamine (dioctadecanoyl, n-C18:0) + 0.010648 Phosphatidylethanolamine (14-methyl-hexadecanoyl, anteiso-C17) + 0.010648 Phosphatidylethanolamine (15-methyl-hexadecanoyl, iso-C17) + 0.010648 Phosphatidylglycerol (dioctadecanoyl, n-C18:0) + 0.010648 Phosphatidylglycerol (14-methyl-hexadecanoyl, anteiso-C17) + 0.010648 Phosphatidylglycerol (15-methyl-hexadecanoyl, iso-C17) + 0.15452 L-phenylalanine + 0.0030965 Protoheme + 0.18435 L-proline + Protein biosynthesis + 0.0030965 Putrescine + 0.0030965 Pyridoxal 5-phosphate + 0.0030965 Ubiquinone-8 + 0.0030965 Riboflavin + RNA transcription + 0.17946 L-serine + 0.0030965 Siroheme + 0.0030965 sulfate + 0.0030965 Spermidine + 0.0030965 5,6,7,8-Tetrahydrofolate + 0.0030965 Thiamine diphosphate + 0.21107 L-threonine + 0.047202 L-tryptophan + 0.12068 L-tyrosine + 0.025011 Undecaprenyl diphosphate + 0.090832 UTP + 0.35223 L-valine + 0.0030965 Zinc => 0.025011 Peptidoglycan polymer (n-1 subunits) + 40 ADP + 0.0030965 apoprotein + Produced biomass + 0.0030965 Cobinamide + 0.0030965 5,6-Dimethylbenzimidazole + 40 proton + 39.9969 hydrogenphosphate + 0.4846 Diphosphate